AGORA2 Escherichia coli P0302308 1: Transport, periplasmatic (part 1 of 6)
Organism: Escherichia coli P0302308 1
1136 reactions.

1. 1,5-Diaminopentane diffusion extracellular to periplasm (15DAPtex)
   1,5-Diaminopentane [extracellular space] ⇌ 1,5-Diaminopentane [periplasm]

2. Lysine/Cadaverine antiporter, periplasmatic (CADVtpp)
   1,5-Diaminopentane [cytosol] + H+ [periplasm] + L-lysine [periplasm] ⇌ 1,5-Diaminopentane [periplasm] + H+ [cytosol] + L-lysine [cytosol]

3. L-lysine reversible transport via proton symport, periplasmatic (LYSt2rpp)
   H+ [periplasm] + L-lysine [periplasm] ⇌ H+ [cytosol] + L-lysine [cytosol]

4. L-lysine transport out via proton antiport (cytoplasm to extracellular), periplasmatic (LYSt3pp)
   H+ [periplasm] + L-lysine [cytosol] → H+ [cytosol] + L-lysine [periplasm]

5. L-lysine diffusion extracellular to periplasm (LYS_Ltex)
   L-lysine [extracellular space] ⇌ L-lysine [periplasm]

6. 1,5-Diaminopentane (cadaverine) export, periplasmatic (15DAPtpp)
   1,5-Diaminopentane [cytosol] → 1,5-Diaminopentane [periplasm]

7. 1-hydroxy S-ibuprofen-glucuronide diffusion extracellular to periplasm (1HIBUPGLU_Stex)
   1-hydroxy S-ibuprofen-glucuronide [extracellular space] ⇌ 1-hydroxy S-ibuprofen-glucuronide [periplasm]

8. Glucuronate transport in via proton symport (in),1-hydroxy S-ibuprofen-glucuronide, periplasmatic (1HIBUPGLU_St2pp)
   1-hydroxy S-ibuprofen-glucuronide [periplasm] + H+ [periplasm] → 1-hydroxy S-ibuprofen-glucuronide [cytosol] + H+ [cytosol]

9. beta-glucuronidase reaction product export,1-hydroxy S-ibuprofen, periplasmatic (1HIBUP_Stepp)
   1-hydroxy S-ibuprofen [cytosol] → 1-hydroxy S-ibuprofen [periplasm]

10. 1-hydroxy S-ibuprofen diffusion extracellular to periplasm (1HIBUP_Stex)
   1-hydroxy S-ibuprofen [extracellular space] ⇌ 1-hydroxy S-ibuprofen [periplasm]

11. 1-OH-midazolam-glucuronide diffusion extracellular to periplasm (1HMDGLUCtex)
   1-OH-midazolam-glucuronide [extracellular space] ⇌ 1-OH-midazolam-glucuronide [periplasm]

12. Glucuronate transport in via proton symport 1-OH-midazolam-glucuronide, periplasmatic (1HMDGLUCt2pp)
   1-OH-midazolam-glucuronide [periplasm] + H+ [periplasm] → 1-OH-midazolam-glucuronide [cytosol] + H+ [cytosol]

13. beta-glucuronidase reaction product export 1-OH-midazolam, periplasmatic (1OHMDZtepp)
   1-OH-midazolam [cytosol] → 1-OH-midazolam [periplasm]

14. 1-OH-midazolam diffusion extracellular to periplasm (1OHMDZtex)
   1-OH-midazolam [extracellular space] ⇌ 1-OH-midazolam [periplasm]

15. 2-Dehydro-3-deoxy-D-gluconate diffusion extracellular to periplasm (2DDGLCNtex)
   2-Dehydro-3-deoxy-D-gluconate [extracellular space] ⇌ 2-Dehydro-3-deoxy-D-gluconate [periplasm]

16. 2-dehydro-3-deoxy-D-gluconate transport via proton symport, reversible, periplasmatic (DDGLCNt2rpp)
   2-Dehydro-3-deoxy-D-gluconate [periplasm] + H+ [periplasm] ⇌ 2-Dehydro-3-deoxy-D-gluconate [cytosol] + H+ [cytosol]

17. 2-Demethylmenaquinone 8 diffusion extracellular to periplasm (2DMMQ8tex)
   2-Demethylmenaquinone 8 [extracellular space] ⇌ 2-Demethylmenaquinone 8 [periplasm]

18. 2-Demethylmenaquinone 8 uptake via ABC transporter, periplasmatic (2DMMQ8abcpp)
   2-Demethylmenaquinone 8 [periplasm] + ATP [cytosol] + H2O [cytosol] → 2-Demethylmenaquinone 8 [cytosol] + ADP [cytosol] + H+ [cytosol] + phosphate [cytosol]

19. 2-hydroxy-atorvastatin-acyl-glucuronide diffusion extracellular to periplasm (2HATVACIDGLUCtex)
   2-hydroxy-atorvastatin-acyl-glucuronide [extracellular space] ⇌ 2-hydroxy-atorvastatin-acyl-glucuronide [periplasm]

20. Glucuronate transport in via proton symport 2-hydroxy-atorvastatin-acyl-glucuronide, periplasmatic (2HATVACIDGLUCt2pp)
   2-hydroxy-atorvastatin-acyl-glucuronide [periplasm] + H+ [periplasm] → 2-hydroxy-atorvastatin-acyl-glucuronide [cytosol] + H+ [cytosol]

21. beta-glucuronidase reaction product export 2-hydroxy-atorvastatin-acid / ortho-hydroxy-atorvastatin acid, periplasmatic (2HATVACIDtepp)
   2-hydroxy-atorvastatin-acid / ortho-hydroxy-atorvastatin acid [cytosol] → 2-hydroxy-atorvastatin-acid / ortho-hydroxy-atorvastatin acid [periplasm]

22. 2-hydroxy-atorvastatin-acid / ortho-hydroxy-atorvastatin acid diffusion extracellular to periplasm (2HATVACIDtex)
   2-hydroxy-atorvastatin-acid / ortho-hydroxy-atorvastatin acid [extracellular space] ⇌ 2-hydroxy-atorvastatin-acid / ortho-hydroxy-atorvastatin acid [periplasm]

23. 2-hydroxy-atorvastatin-lactone-glucuronide diffusion extracellular to periplasm (2HATVLACGLUCtex)
   2-hydroxy-atorvastatin-lactone-glucuronide [extracellular space] ⇌ 2-hydroxy-atorvastatin-lactone-glucuronide [periplasm]

24. Glucuronate transport in via proton symport 2-hydroxy-atorvastatin-lactone-glucuronide, periplasmatic (2HATVLACGLUCt2pp)
   2-hydroxy-atorvastatin-lactone-glucuronide [periplasm] + H+ [periplasm] → 2-hydroxy-atorvastatin-lactone-glucuronide [cytosol] + H+ [cytosol]

25. beta-glucuronidase reaction product export 2-hydroxy-atorvastatin-lactone / ortho-hydroxy-atorvastatin lactone, periplasmatic (2HATVLACtepp)
   2-hydroxy-atorvastatin-lactone / ortho-hydroxy-atorvastatin lactone [cytosol] → 2-hydroxy-atorvastatin-lactone / ortho-hydroxy-atorvastatin lactone [periplasm]

26. 2-hydroxy-atorvastatin-lactone / ortho-hydroxy-atorvastatin lactone diffusion extracellular to periplasm (2HATVLACtex)
   2-hydroxy-atorvastatin-lactone / ortho-hydroxy-atorvastatin lactone [extracellular space] ⇌ 2-hydroxy-atorvastatin-lactone / ortho-hydroxy-atorvastatin lactone [periplasm]

27. 2-hydroxy S-ibuprofen-glucuronide diffusion extracellular to periplasm (2HIBUPGLU_Stex)
   2-hydroxy S-ibuprofen-glucuronide [extracellular space] ⇌ 2-hydroxy S-ibuprofen-glucuronide [periplasm]

28. Glucuronate transport in via proton symport (in),2-hydroxy S-ibuprofen-glucuronide, periplasmatic (2HIBUPGLU_St2pp)
   2-hydroxy S-ibuprofen-glucuronide [periplasm] + H+ [periplasm] → 2-hydroxy S-ibuprofen-glucuronide [cytosol] + H+ [cytosol]

29. beta-glucuronidase reaction product export,2-hydroxy-S-ibuprofen, periplasmatic (2HIBUP_Stepp)
   2-hydroxy-S-ibuprofen [cytosol] → 2-hydroxy-S-ibuprofen [periplasm]

30. 2-hydroxy-S-ibuprofen diffusion extracellular to periplasm (2HIBUP_Stex)
   2-hydroxy-S-ibuprofen [extracellular space] ⇌ 2-hydroxy-S-ibuprofen [periplasm]

31. 2-Hydroxyphenylacetate diffusion extracellular to periplasm (2HYOXPLACtex)
   2-Hydroxyphenylacetate [extracellular space] ⇌ 2-Hydroxyphenylacetate [periplasm]

32. 2-Hydroxyphenylacetate transport in via proton symport reversible, periplasmatic (2HYOXPLACt2rpp)
   2-Hydroxyphenylacetate [periplasm] + H+ [periplasm] ⇌ 2-Hydroxyphenylacetate [cytosol] + H+ [cytosol]

33. 2-Oxobutanoate diffusion extracellular to periplasm (2OBUTtex)
   2-Oxobutanoate [extracellular space] ⇌ 2-Oxobutanoate [periplasm]

34. 2-Oxobutanoate transport via proton symport, reversible, periplasmatic (2OBUTt2rpp)
   2-Oxobutanoate [periplasm] + H+ [periplasm] ⇌ 2-Oxobutanoate [cytosol] + H+ [cytosol]

35. 2-Hydroxy Carbamazepine Glucuronide diffusion extracellular to periplasm (2OH_CBZ_GLCtex)
   2-Hydroxy Carbamazepine Glucuronide [extracellular space] ⇌ 2-Hydroxy Carbamazepine Glucuronide [periplasm]

36. Glucuronate transport in via proton symport 2-Hydroxy Carbamazepine Glucuronide, periplasmatic (2OH_CBZ_GLCt2pp)
   2-Hydroxy Carbamazepine Glucuronide [periplasm] + H+ [periplasm] → 2-Hydroxy Carbamazepine Glucuronide [cytosol] + H+ [cytosol]

37. beta-glucuronidase reaction product export 2-Hydroxycarbamazepine, periplasmatic (2OH_CBZtepp)
   2-Hydroxycarbamazepine [cytosol] → 2-Hydroxycarbamazepine [periplasm]

38. 2-Hydroxycarbamazepine diffusion extracellular to periplasm (2OH_CBZtex)
   2-Hydroxycarbamazepine [extracellular space] ⇌ 2-Hydroxycarbamazepine [periplasm]

39. 2-Hydroxymetronidazole Glucuronide diffusion extracellular to periplasm (2OH_MTZ_GLCtex)
   2-Hydroxymetronidazole Glucuronide [extracellular space] ⇌ 2-Hydroxymetronidazole Glucuronide [periplasm]

40. Glucuronate transport in via proton symport 2-Hydroxymetronidazole Glucuronide, periplasmatic (2OH_MTZ_GLCt2pp)
   2-Hydroxymetronidazole Glucuronide [periplasm] + H+ [periplasm] → 2-Hydroxymetronidazole Glucuronide [cytosol] + H+ [cytosol]

41. beta-glucuronidase reaction product export 2-Hydroxymetronidazole, periplasmatic (2OH_MTZtepp)
   2-Hydroxymetronidazole [cytosol] → 2-Hydroxymetronidazole [periplasm]

42. 2-Hydroxymetronidazole diffusion extracellular to periplasm (2OH_MTZtex)
   2-Hydroxymetronidazole [extracellular space] ⇌ 2-Hydroxymetronidazole [periplasm]

43. 3-hydroxy S-ibuprofen-glucuronide diffusion extracellular to periplasm (3HIBUPGLU_Stex)
   3-hydroxy S-ibuprofen-glucuronide [extracellular space] ⇌ 3-hydroxy S-ibuprofen-glucuronide [periplasm]

44. Glucuronate transport in via proton symport (in),3-hydroxy S-ibuprofen-glucuronide, periplasmatic (3HIBUPGLU_St2pp)
   3-hydroxy S-ibuprofen-glucuronide [periplasm] + H+ [periplasm] → 3-hydroxy S-ibuprofen-glucuronide [cytosol] + H+ [cytosol]

45. beta-glucuronidase reaction product export,3-hydroxy S-ibuprofen, periplasmatic (3HIBUP_Stepp)
   3-hydroxy S-ibuprofen [cytosol] → 3-hydroxy S-ibuprofen [periplasm]

46. 3-hydroxy S-ibuprofen diffusion extracellular to periplasm (3HIBUP_Stex)
   3-hydroxy S-ibuprofen [extracellular space] ⇌ 3-hydroxy S-ibuprofen [periplasm]

47. beta-glucuronidase reaction product export 3-methoxy-acetaminophen, periplasmatic (3MEACMPtepp)
   3-methoxy-acetaminophen [cytosol] → 3-methoxy-acetaminophen [periplasm]

48. 3-methoxy-acetaminophen diffusion extracellular to periplasm (3MEACMPtex)
   3-methoxy-acetaminophen [extracellular space] ⇌ 3-methoxy-acetaminophen [periplasm]

49. 3-Hydroxy Carbamazepine Glucuronide diffusion extracellular to periplasm (3OH_CBZ_GLCtex)
   3-Hydroxy Carbamazepine Glucuronide [extracellular space] ⇌ 3-Hydroxy Carbamazepine Glucuronide [periplasm]

50. Glucuronate transport in via proton symport 3-Hydroxy Carbamazepine Glucuronide, periplasmatic (3OH_CBZ_GLCt2pp)
   3-Hydroxy Carbamazepine Glucuronide [periplasm] + H+ [periplasm] → 3-Hydroxy Carbamazepine Glucuronide [cytosol] + H+ [cytosol]

51. beta-glucuronidase reaction product export 3-Hydroxycarbamazepine, periplasmatic (3OH_CBZtepp)
   3-Hydroxycarbamazepine [cytosol] → 3-Hydroxycarbamazepine [periplasm]

52. 3-Hydroxycarbamazepine diffusion extracellular to periplasm (3OH_CBZtex)
   3-Hydroxycarbamazepine [extracellular space] ⇌ 3-Hydroxycarbamazepine [periplasm]

53. 3-Hydroxydesloratadine Glucuronide diffusion extracellular to periplasm (3OH_DLOR_GLCtex)
   3-Hydroxydesloratadine Glucuronide [extracellular space] ⇌ 3-Hydroxydesloratadine Glucuronide [periplasm]

54. Glucuronate transport in via proton symport 3-Hydroxydesloratadine Glucuronide, periplasmatic (3OH_DLOR_GLCt2pp)
   3-Hydroxydesloratadine Glucuronide [periplasm] + H+ [periplasm] → 3-Hydroxydesloratadine Glucuronide [cytosol] + H+ [cytosol]

55. beta-glucuronidase reaction product export 3-Hydroxydesloratadine, periplasmatic (3OH_DLORtepp)
   3-Hydroxydesloratadine [cytosol] → 3-Hydroxydesloratadine [periplasm]

56. 3-Hydroxydesloratadine diffusion extracellular to periplasm (3OH_DLORtex)
   3-Hydroxydesloratadine [extracellular space] ⇌ 3-Hydroxydesloratadine [periplasm]

57. 3-Hydroxy N-Desethylamiodarone Glucuronide (3-Hydroxy_MDEA_Glc) (M15) diffusion extracellular to periplasm (3OH_MDEA_GLCtex)
   3-Hydroxy N-Desethylamiodarone Glucuronide (3-Hydroxy_MDEA_Glc) (M15) [extracellular space] ⇌ 3-Hydroxy N-Desethylamiodarone Glucuronide (3-Hydroxy_MDEA_Glc) (M15) [periplasm]

58. Glucuronate transport in via proton symport 3-Hydroxy N-Desethylamiodarone Glucuronide (3-Hydroxy_MDEA_Glc) (M15), periplasmatic (3OH_MDEA_GLCt2pp)
   3-Hydroxy N-Desethylamiodarone Glucuronide (3-Hydroxy_MDEA_Glc) (M15) [periplasm] + H+ [periplasm] → 3-Hydroxy N-Desethylamiodarone Glucuronide (3-Hydroxy_MDEA_Glc) (M15) [cytosol] + H+ [cytosol]

59. beta-glucuronidase reaction product export 3-Hydroxy N-Desethylamiodarone (3-Hydroxy_MDEA) (M8), periplasmatic (3OH_MDEAtepp)
   3-Hydroxy N-Desethylamiodarone (3-Hydroxy_MDEA) (M8) [cytosol] → 3-Hydroxy N-Desethylamiodarone (3-Hydroxy_MDEA) (M8) [periplasm]

60. 3-Hydroxy N-Desethylamiodarone (3-Hydroxy_MDEA) (M8) diffusion extracellular to periplasm (3OH_MDEAtex)
   3-Hydroxy N-Desethylamiodarone (3-Hydroxy_MDEA) (M8) [extracellular space] ⇌ 3-Hydroxy N-Desethylamiodarone (3-Hydroxy_MDEA) (M8) [periplasm]

61. 3-Hydroxymorphinan O-Glucuronide diffusion extracellular to periplasm (3OH_MXN_GLCtex)
   3-Hydroxymorphinan O-Glucuronide [extracellular space] ⇌ 3-Hydroxymorphinan O-Glucuronide [periplasm]

62. Glucuronate transport in via proton symport 3-Hydroxymorphinan O-Glucuronide, periplasmatic (3OH_MXN_GLCt2pp)
   3-Hydroxymorphinan O-Glucuronide [periplasm] + H+ [periplasm] → 3-Hydroxymorphinan O-Glucuronide [cytosol] + H+ [cytosol]

63. beta-glucuronidase reaction product export 3-Hydroxymorphinan, periplasmatic (3OH_MXNtepp)
   3-Hydroxymorphinan [cytosol] → 3-Hydroxymorphinan [periplasm]

64. 3-Hydroxymorphinan diffusion extracellular to periplasm (3OH_MXNtex)
   3-Hydroxymorphinan [extracellular space] ⇌ 3-Hydroxymorphinan [periplasm]

65. 4-Aminobutanoate diffusion extracellular to periplasm (4ABUTtex)
   4-Aminobutanoate [extracellular space] ⇌ 4-Aminobutanoate [periplasm]

66. 4-aminobutyrate reversible transport in via proton symport, irreversible, periplasmatic (ABUTt2pp)
   4-Aminobutanoate [periplasm] + H+ [periplasm] → 4-Aminobutanoate [cytosol] + H+ [cytosol]

67. 4-aminobutyrate/glutamate antiport, periplasmatic (GLUABUTt7pp)
   4-Aminobutanoate [cytosol] + L-glutamate [periplasm] ⇌ 4-Aminobutanoate [periplasm] + L-glutamate [cytosol]

68. 4-Aminobenzoate diffusion extracellular to periplasm (4ABZtex)
   4-Aminobenzoate [extracellular space] ⇌ 4-Aminobenzoate [periplasm]

69. 4-aminobenzoic acid transport via proton symport, periplasmatic (4ABZt2pp)
   4-Aminobenzoate [periplasm] + H+ [periplasm] → 4-Aminobenzoate [cytosol] + H+ [cytosol]

70. 4-Dehydroxytempol 1-O-Glucuronide diffusion extracellular to periplasm (4DH_TPNO_1GLCtex)
   4-Dehydroxytempol 1-O-Glucuronide [extracellular space] ⇌ 4-Dehydroxytempol 1-O-Glucuronide [periplasm]

71. Glucuronate transport in via proton symport 4-Dehydroxytempol 1-O-Glucuronide, periplasmatic (4DH_TPNO_1GLCt2pp)
   4-Dehydroxytempol 1-O-Glucuronide [periplasm] + H+ [periplasm] → 4-Dehydroxytempol 1-O-Glucuronide [cytosol] + H+ [cytosol]

72. beta-glucuronidase reaction product export 4-Dehydroxytempol, periplasmatic (4DH_TPNOtepp)
   4-Dehydroxytempol [cytosol] → 4-Dehydroxytempol [periplasm]

73. 4-Dehydroxytempol diffusion extracellular to periplasm (4DH_TPNOtex)
   4-Dehydroxytempol [extracellular space] ⇌ 4-Dehydroxytempol [periplasm]

74. 4-OH-midazolam-glucuronide diffusion extracellular to periplasm (4HMDGLUCtex)
   4-OH-midazolam-glucuronide [extracellular space] ⇌ 4-OH-midazolam-glucuronide [periplasm]

75. Glucuronate transport in via proton symport 4-OH-midazolam-glucuronide, periplasmatic (4HMDGLUCt2pp)
   4-OH-midazolam-glucuronide [periplasm] + H+ [periplasm] → 4-OH-midazolam-glucuronide [cytosol] + H+ [cytosol]

76. beta-glucuronidase reaction product export 4-OH-midazolam, periplasmatic (4OHMDZtepp)
   4-OH-midazolam [cytosol] → 4-OH-midazolam [periplasm]

77. 4-OH-midazolam diffusion extracellular to periplasm (4OHMDZtex)
   4-OH-midazolam [extracellular space] ⇌ 4-OH-midazolam [periplasm]

78. 4-Hydroxydiclofenac Glucuronide diffusion extracellular to periplasm (4OH_DCF_GLCtex)
   4-Hydroxydiclofenac Glucuronide [extracellular space] ⇌ 4-Hydroxydiclofenac Glucuronide [periplasm]

79. Glucuronate transport in via proton symport 4-Hydroxydiclofenac Glucuronide, periplasmatic (4OH_DCF_GLCt2pp)
   4-Hydroxydiclofenac Glucuronide [periplasm] + H+ [periplasm] → 4-Hydroxydiclofenac Glucuronide [cytosol] + H+ [cytosol]

80. beta-glucuronidase reaction product export 4-Hydroxydiclofenac, periplasmatic (4OH_DCFtepp)
   4-Hydroxydiclofenac [cytosol] → 4-Hydroxydiclofenac [periplasm]

81. 4-Hydroxydiclofenac diffusion extracellular to periplasm (4OH_DCFtex)
   4-Hydroxydiclofenac [extracellular space] ⇌ 4-Hydroxydiclofenac [periplasm]

82. 4-Hydroxybenzyl Ketoprofen Glucuronide diffusion extracellular to periplasm (4OH_KP_GLCtex)
   4-Hydroxybenzyl Ketoprofen Glucuronide [extracellular space] ⇌ 4-Hydroxybenzyl Ketoprofen Glucuronide [periplasm]

83. Glucuronate transport in via proton symport 4-Hydroxybenzyl Ketoprofen Glucuronide, periplasmatic (4OH_KP_GLCt2pp)
   4-Hydroxybenzyl Ketoprofen Glucuronide [periplasm] + H+ [periplasm] → 4-Hydroxybenzyl Ketoprofen Glucuronide [cytosol] + H+ [cytosol]

84. beta-glucuronidase reaction product export 4-Hydroxybenzyl Ketoprofen, periplasmatic (4OH_KPtepp)
   4-Hydroxybenzyl Ketoprofen [cytosol] → 4-Hydroxybenzyl Ketoprofen [periplasm]

85. 4-Hydroxybenzyl Ketoprofen diffusion extracellular to periplasm (4OH_KPtex)
   4-Hydroxybenzyl Ketoprofen [extracellular space] ⇌ 4-Hydroxybenzyl Ketoprofen [periplasm]

86. 4-Hydroxy Levamisole Glucuronide diffusion extracellular to periplasm (4OH_LEVOLE_GLCtex)
   4-Hydroxy Levamisole Glucuronide [extracellular space] ⇌ 4-Hydroxy Levamisole Glucuronide [periplasm]

87. Glucuronate transport in via proton symport 4-Hydroxy Levamisole Glucuronide, periplasmatic (4OH_LEVOLE_GLCt2pp)
   4-Hydroxy Levamisole Glucuronide [periplasm] + H+ [periplasm] → 4-Hydroxy Levamisole Glucuronide [cytosol] + H+ [cytosol]

88. beta-glucuronidase reaction product export 4-Hydroxy Levamisole (M1), periplasmatic (4OH_LEVOLEtepp)
   4-Hydroxy Levamisole (M1) [cytosol] → 4-Hydroxy Levamisole (M1) [periplasm]

89. 4-Hydroxy Levamisole (M1) diffusion extracellular to periplasm (4OH_LEVOLEtex)
   4-Hydroxy Levamisole (M1) [extracellular space] ⇌ 4-Hydroxy Levamisole (M1) [periplasm]

90. 4-Hydroxymethamphetamine Glucuronide diffusion extracellular to periplasm (4OH_METH_GLCtex)
   4-Hydroxymethamphetamine Glucuronide [extracellular space] ⇌ 4-Hydroxymethamphetamine Glucuronide [periplasm]

91. Glucuronate transport in via proton symport 4-Hydroxymethamphetamine Glucuronide, periplasmatic (4OH_METH_GLCt2pp)
   4-Hydroxymethamphetamine Glucuronide [periplasm] + H+ [periplasm] → 4-Hydroxymethamphetamine Glucuronide [cytosol] + H+ [cytosol]

92. beta-glucuronidase reaction product export 4-Hydroxymethamphetamine, periplasmatic (4OH_METHtepp)
   4-Hydroxymethamphetamine [cytosol] → 4-Hydroxymethamphetamine [periplasm]

93. 4-Hydroxymethamphetamine diffusion extracellular to periplasm (4OH_METHtex)
   4-Hydroxymethamphetamine [extracellular space] ⇌ 4-Hydroxymethamphetamine [periplasm]

94. 4-Hydroxypropranolol Glucuronide diffusion extracellular to periplasm (4OH_PROPL_GLCtex)
   4-Hydroxypropranolol Glucuronide [extracellular space] ⇌ 4-Hydroxypropranolol Glucuronide [periplasm]

95. Glucuronate transport in via proton symport 4-Hydroxypropranolol Glucuronide, periplasmatic (4OH_PROPL_GLCt2pp)
   4-Hydroxypropranolol Glucuronide [periplasm] + H+ [periplasm] → 4-Hydroxypropranolol Glucuronide [cytosol] + H+ [cytosol]

96. beta-glucuronidase reaction product export 4-Hydroxypropanolol, periplasmatic (4OH_PROPLtepp)
   4-Hydroxypropanolol [cytosol] → 4-Hydroxypropanolol [periplasm]

97. 4-Hydroxypropanolol diffusion extracellular to periplasm (4OH_PROPLtex)
   4-Hydroxypropanolol [extracellular space] ⇌ 4-Hydroxypropanolol [periplasm]

98. 4-Hydroxy Triazolam Glucuronide diffusion extracellular to periplasm (4OH_TRZ_GLCtex)
   4-Hydroxy Triazolam Glucuronide [extracellular space] ⇌ 4-Hydroxy Triazolam Glucuronide [periplasm]

99. Glucuronate transport in via proton symport 4-Hydroxy Triazolam Glucuronide, periplasmatic (4OH_TRZ_GLCt2pp)
   4-Hydroxy Triazolam Glucuronide [periplasm] + H+ [periplasm] → 4-Hydroxy Triazolam Glucuronide [cytosol] + H+ [cytosol]

100. beta-glucuronidase reaction product export 4-Hydroxytriazolam, periplasmatic (4OH_TRZtepp)
   4-Hydroxytriazolam [cytosol] → 4-Hydroxytriazolam [periplasm]

101. 4-Hydroxytriazolam diffusion extracellular to periplasm (4OH_TRZtex)
   4-Hydroxytriazolam [extracellular space] ⇌ 4-Hydroxytriazolam [periplasm]

102. 4-Hydroxyvoriconazole Glucuronide diffusion extracellular to periplasm (4OH_VCZ_GLCtex)
   4-Hydroxyvoriconazole Glucuronide [extracellular space] ⇌ 4-Hydroxyvoriconazole Glucuronide [periplasm]

103. Glucuronate transport in via proton symport 4-Hydroxyvoriconazole Glucuronide, periplasmatic (4OH_VCZ_GLCt2pp)
   4-Hydroxyvoriconazole Glucuronide [periplasm] + H+ [periplasm] → 4-Hydroxyvoriconazole Glucuronide [cytosol] + H+ [cytosol]

104. beta-glucuronidase reaction product export 4-Hydroxyvoriconazole, periplasmatic (4OH_VCZtepp)
   4-Hydroxyvoriconazole [cytosol] → 4-Hydroxyvoriconazole [periplasm]

105. 4-Hydroxyvoriconazole diffusion extracellular to periplasm (4OH_VCZtex)
   4-Hydroxyvoriconazole [extracellular space] ⇌ 4-Hydroxyvoriconazole [periplasm]

106. 5-aminosalicylic acid (Mesalamine) diffusion extracellular to periplasm (5ASAtex)
   5-Aminosalicylic Acid (Mesalamine) [extracellular space] ⇌ 5-Aminosalicylic Acid (Mesalamine) [periplasm]

107. 5-aminosalicylic acid permease, periplasmatic (5ASAppp)
   5-Aminosalicylic Acid (Mesalamine) [periplasm] ⇌ 5-Aminosalicylic Acid (Mesalamine) [cytosol]

108. 5-Fluorouracil diffusion extracellular to periplasm (5FURAtex)
   5-Fluorouracil [extracellular space] ⇌ 5-Fluorouracil [periplasm]

109. 5-Fluorouracil transport via Faciliated Diffusion, periplasmatic (5FURAtpp)
   5-Fluorouracil [periplasm] ⇌ 5-Fluorouracil [cytosol]

110. 5-Methyltetrahydrofolate diffusion extracellular to periplasm (5MTHFtex)
   5-Methyltetrahydrofolate [extracellular space] ⇌ 5-Methyltetrahydrofolate [periplasm]

111. 5-hydroxy-fluvastatin-glucuronide diffusion extracellular to periplasm (5OHFVSGLUtex)
   5-hydroxy-fluvastatin-glucuronide [extracellular space] ⇌ 5-hydroxy-fluvastatin-glucuronide [periplasm]

112. Glucuronate transport in via proton symport 5-hydroxy-fluvastatin-glucuronide, periplasmatic (5OHFVSGLUt2pp)
   5-hydroxy-fluvastatin-glucuronide [periplasm] + H+ [periplasm] → 5-hydroxy-fluvastatin-glucuronide [cytosol] + H+ [cytosol]

113. beta-glucuronidase reaction product export 5-hydroxy-fluvastatin, periplasmatic (5OHFVStepp)
   5-hydroxy-fluvastatin [cytosol] → 5-hydroxy-fluvastatin [periplasm]

114. 5-hydroxy-fluvastatin diffusion extracellular to periplasm (5OHFVStex)
   5-hydroxy-fluvastatin [extracellular space] ⇌ 5-hydroxy-fluvastatin [periplasm]

115. 5-Hydroxy-Sulfapyridine-O-Glucuronide diffusion extracellular to periplasm (5OH_SULFP_GLCtex)
   5-Hydroxy-Sulfapyridine-O-Glucuronide [extracellular space] ⇌ 5-Hydroxy-Sulfapyridine-O-Glucuronide [periplasm]

116. Glucuronate transport in via proton symport 5-Hydroxy-Sulfapyridine-O-Glucuronide, periplasmatic (5OH_SULFP_GLCt2pp)
   5-Hydroxy-Sulfapyridine-O-Glucuronide [periplasm] + H+ [periplasm] → 5-Hydroxy-Sulfapyridine-O-Glucuronide [cytosol] + H+ [cytosol]

117. beta-glucuronidase reaction product export 5-Hydroxy-Sulfapyridine, periplasmatic (5OH_SULFPtepp)
   5-Hydroxy-Sulfapyridine [cytosol] → 5-Hydroxy-Sulfapyridine [periplasm]

118. 5-Hydroxy-Sulfapyridine diffusion extracellular to periplasm (5OH_SULFPtex)
   5-Hydroxy-Sulfapyridine [extracellular space] ⇌ 5-Hydroxy-Sulfapyridine [periplasm]

119. 6-beta-OH-gliclazide-glucuronide diffusion extracellular to periplasm (6BHGLZGLCtex)
   6-beta-OH-gliclazide-glucuronide [extracellular space] ⇌ 6-beta-OH-gliclazide-glucuronide [periplasm]

120. Glucuronate transport in via proton symport 6-beta-OH-gliclazide-glucuronide, periplasmatic (6BHGLZGLCt2pp)
   6-beta-OH-gliclazide-glucuronide [periplasm] + H+ [periplasm] → 6-beta-OH-gliclazide-glucuronide [cytosol] + H+ [cytosol]

121. beta-glucuronidase reaction product export 6-beta-OH-gliclazide, periplasmatic (6BHGLZtepp)
   6-beta-OH-gliclazide [cytosol] → 6-beta-OH-gliclazide [periplasm]

122. 6-beta-OH-gliclazide diffusion extracellular to periplasm (6BHGLZtex)
   6-beta-OH-gliclazide [extracellular space] ⇌ 6-beta-OH-gliclazide [periplasm]

123. 6-hydroxy-fluvastatin-glucuronide diffusion extracellular to periplasm (6OHFVSGLUtex)
   6-hydroxy-fluvastatin-glucuronide [extracellular space] ⇌ 6-hydroxy-fluvastatin-glucuronide [periplasm]

124. Glucuronate transport in via proton symport 6-hydroxy-fluvastatin-glucuronide, periplasmatic (6OHFVSGLUt2pp)
   6-hydroxy-fluvastatin-glucuronide [periplasm] + H+ [periplasm] → 6-hydroxy-fluvastatin-glucuronide [cytosol] + H+ [cytosol]

125. beta-glucuronidase reaction product export 6-hydroxy-fluvastatin, periplasmatic (6OHFVStepp)
   6-hydroxy-fluvastatin [cytosol] → 6-hydroxy-fluvastatin [periplasm]

126. 6-hydroxy-fluvastatin diffusion extracellular to periplasm (6OHFVStex)
   6-hydroxy-fluvastatin [extracellular space] ⇌ 6-hydroxy-fluvastatin [periplasm]

127. 7-Aminoclonazepam diffusion extracellular to periplasm (7A_CZPtex)
   7-Aminoclonazepam [extracellular space] ⇌ 7-Aminoclonazepam [periplasm]

128. 7-beta-OH-gliclazide-glucuronide diffusion extracellular to periplasm (7BHGLZGLCtex)
   7-beta-OH-gliclazide-glucuronide [extracellular space] ⇌ 7-beta-OH-gliclazide-glucuronide [periplasm]

129. Glucuronate transport in via proton symport (in),7-beta-OH-gliclazide-glucuronide, periplasmatic (7BHGLZGLCt2pp)
   7-beta-OH-gliclazide-glucuronide [periplasm] + H+ [periplasm] → 7-beta-OH-gliclazide-glucuronide [cytosol] + H+ [cytosol]

130. beta-glucuronidase reaction product export,7-beta-OH-gliclazide, periplasmatic (7BHGLZtepp)
   7-beta-OH-gliclazide [cytosol] → 7-beta-OH-gliclazide [periplasm]

131. 7-beta-OH-gliclazide diffusion extracellular to periplasm (7BHGLZtex)
   7-beta-OH-gliclazide [extracellular space] ⇌ 7-beta-OH-gliclazide [periplasm]

132. 7-Dehydrochenodeoxycholate diffusion extracellular to periplasm (7DHCDCHOLtex)
   7-Dehydrochenodeoxycholate [extracellular space] ⇌ 7-Dehydrochenodeoxycholate [periplasm]

133. 3alpha,12alpha-Dihydroxy-7-oxo-5beta-cholanate diffusion extracellular to periplasm (7OCHOLATEtex)
   3alpha,12alpha-Dihydroxy-7-oxo-5beta-cholanate [extracellular space] ⇌ 3alpha,12alpha-Dihydroxy-7-oxo-5beta-cholanate [periplasm]

134. Bile acid transport, 7-Dehydrocholate, periplasmatic (BIACt4pp)
   3alpha,12alpha-Dihydroxy-7-oxo-5beta-cholanate [periplasm] + H+ [periplasm] ⇌ 3alpha,12alpha-Dihydroxy-7-oxo-5beta-cholanate [cytosol] + H+ [cytosol]

135. 7-hydroxy-Efavirenz Glucuronide diffusion extracellular to periplasm (7OH_EFV_GLCtex)
   7-hydroxy-Efavirenz Glucuronide [extracellular space] ⇌ 7-hydroxy-Efavirenz Glucuronide [periplasm]

136. Glucuronate transport in via proton symport 7-hydroxy-Efavirenz Glucuronide, periplasmatic (7OH_EFV_GLCt2pp)
   7-hydroxy-Efavirenz Glucuronide [periplasm] + H+ [periplasm] → 7-hydroxy-Efavirenz Glucuronide [cytosol] + H+ [cytosol]

137. beta-glucuronidase reaction product export 7-hydroxy-Efavirenz, periplasmatic (7OH_EFVtepp)
   7-hydroxy-Efavirenz [cytosol] → 7-hydroxy-Efavirenz [periplasm]

138. 7-hydroxy-Efavirenz diffusion extracellular to periplasm (7OH_EFVtex)
   7-hydroxy-Efavirenz [extracellular space] ⇌ 7-hydroxy-Efavirenz [periplasm]

139. 8,14-Dihydroxyefavirenz Glucuronide diffusion extracellular to periplasm (814DIOH_EFV_GLCtex)
   8,14-Dihydroxyefavirenz Glucuronide [extracellular space] ⇌ 8,14-Dihydroxyefavirenz Glucuronide [periplasm]

140. Glucuronate transport in via proton symport 8 14-Dihydroxyefavirenz Glucuronide, periplasmatic (814DIOH_EFV_GLCt2pp)
   8,14-Dihydroxyefavirenz Glucuronide [periplasm] + H+ [periplasm] → 8,14-Dihydroxyefavirenz Glucuronide [cytosol] + H+ [cytosol]

141. beta-glucuronidase reaction product export 8 14-Dihydroxyefavirenz, periplasmatic (814DIOH_EFVtepp)
   8,14-Dihydroxyefavirenz [cytosol] → 8,14-Dihydroxyefavirenz [periplasm]

142. 8,14-Dihydroxyefavirenz diffusion extracellular to periplasm (814DIOH_EFVtex)
   8,14-Dihydroxyefavirenz [extracellular space] ⇌ 8,14-Dihydroxyefavirenz [periplasm]

143. 8-hydroxy-Efavirenz Glucuronide diffusion extracellular to periplasm (8OH_EFV_GLCtex)
   8-hydroxy-Efavirenz Glucuronide [extracellular space] ⇌ 8-hydroxy-Efavirenz Glucuronide [periplasm]

144. Glucuronate transport in via proton symport 8-hydroxy-Efavirenz Glucuronide, periplasmatic (8OH_EFV_GLCt2pp)
   8-hydroxy-Efavirenz Glucuronide [periplasm] + H+ [periplasm] → 8-hydroxy-Efavirenz Glucuronide [cytosol] + H+ [cytosol]

145. beta-glucuronidase reaction product export 8-hydroxy-Efavirenz, periplasmatic (8OH_EFVtepp)
   8-hydroxy-Efavirenz [cytosol] → 8-hydroxy-Efavirenz [periplasm]

146. 8-hydroxy-Efavirenz diffusion extracellular to periplasm (8OH_EFVtex)
   8-hydroxy-Efavirenz [extracellular space] ⇌ 8-hydroxy-Efavirenz [periplasm]

147. N-Acetyl-5-Aminosalicylic Acid permease, periplasmatic (AC5ASAppp)
   N-Acetyl-5-Aminosalicylic Acid [cytosol] ⇌ N-Acetyl-5-Aminosalicylic Acid [periplasm]

148. N-Acetyl-5-Aminosalicylic Acid diffusion extracellular to periplasm (AC5ASAtex)
   N-Acetyl-5-Aminosalicylic Acid [extracellular space] ⇌ N-Acetyl-5-Aminosalicylic Acid [periplasm]

149. acetaldehyde diffusion extracellular to periplasm (ACALDtex)
   Acetaldehyde [extracellular space] ⇌ Acetaldehyde [periplasm]

150. Acetaldehyde Reversible Transport, periplasmatic (ACALDtpp)
   Acetaldehyde [periplasm] ⇌ Acetaldehyde [cytosol]

151. N-acetyl-D-glucosamine diffusion extracellular to periplasm (ACGAMtex)
   N-acetyl-D-glucosamine [extracellular space] ⇌ N-acetyl-D-glucosamine [periplasm]

152. N-Acetyl-D-glucosamine transport via PEP:Pyr PTS, periplasmatic (ACGAptspp)
   N-acetyl-D-glucosamine [periplasm] + Phosphoenolpyruvate [cytosol] → N-acetyl-D-glucosamine 6-phosphate(2-) [cytosol] + Pyruvate [cytosol]

153. N-Acetylisoniazid permease, periplasmatic (ACISNZDppp)
   N-Acetylisoniazid [cytosol] ⇌ N-Acetylisoniazid [periplasm]

154. N-Acetylisoniazid diffusion extracellular to periplasm (ACISNZDtex)
   N-Acetylisoniazid [extracellular space] ⇌ N-Acetylisoniazid [periplasm]

155. Acetaminophen glucuronide diffusion extracellular to periplasm (ACMPGLUtex)
   Acetaminophen glucuronide [extracellular space] ⇌ Acetaminophen glucuronide [periplasm]

156. Glucuronate transport in via proton symport Acetaminophen glucuronide, periplasmatic (ACMPGLUt2pp)
   Acetaminophen glucuronide [periplasm] + H+ [periplasm] → Acetaminophen glucuronide [cytosol] + H+ [cytosol]

157. Acetaminophen Glucuronide diffusion extracellular to periplasm (ACMP_GLCtex)
   Acetaminophen Glucuronide [extracellular space] ⇌ Acetaminophen Glucuronide [periplasm]

158. Glucuronate transport in via proton symport Acetaminophen Glucuronide, periplasmatic (ACMP_GLCt2pp)
   Acetaminophen Glucuronide [periplasm] + H+ [periplasm] → Acetaminophen Glucuronide [cytosol] + H+ [cytosol]

159. beta-glucuronidase reaction product export Acetaminophen, periplasmatic (ACMPtepp)
   acetaminophen/ paracetamol [cytosol] → acetaminophen/ paracetamol [periplasm]

160. acetaminophen/ paracetamol diffusion extracellular to periplasm (ACMPtex)
   acetaminophen/ paracetamol [extracellular space] ⇌ acetaminophen/ paracetamol [periplasm]

161. Acetyl 4-Aminobenzoylglycine Glucuronide diffusion extracellular to periplasm (AC_AMN_B_GLY_GLCtex)
   Acetyl 4-Aminobenzoylglycine Glucuronide [extracellular space] ⇌ Acetyl 4-Aminobenzoylglycine Glucuronide [periplasm]

162. Glucuronate transport in via proton symport Acetyl 4-Aminobenzoylglycine Glucuronide, periplasmatic (AC_AMN_B_GLY_GLCt2pp)
   Acetyl 4-Aminobenzoylglycine Glucuronide [periplasm] + H+ [periplasm] → Acetyl 4-Aminobenzoylglycine Glucuronide [cytosol] + H+ [cytosol]

163. beta-glucuronidase reaction product export Acetyl 4-Aminobenzoylglycine, periplasmatic (AC_AMN_B_GLYtepp)
   Acetyl 4-Aminobenzoylglycine [cytosol] → Acetyl 4-Aminobenzoylglycine [periplasm]

164. Acetyl 4-Aminobenzoylglycine diffusion extracellular to periplasm (AC_AMN_B_GLYtex)
   Acetyl 4-Aminobenzoylglycine [extracellular space] ⇌ Acetyl 4-Aminobenzoylglycine [periplasm]

165. acetate diffusion extracellular to periplasm (ACtex)
   Acetate [extracellular space] ⇌ Acetate [periplasm]

166. acetate transporter, periplasmatic (ACtrpp)
   Acetate [periplasm] ⇌ Acetate [cytosol]

167. Adenosine diffusion extracellular to periplasm (ADNtex)
   Adenosine [extracellular space] ⇌ Adenosine [periplasm]

168. Adenosine Transport Cnt3, periplasmatic (ADNCNT3tcpp)
   Adenosine [periplasm] + H+ [periplasm] ⇌ Adenosine [cytosol] + H+ [cytosol]

169. Adenosylcobalamin diffusion extracellular to periplasm (ADOCBLtex)
   Adenosylcobalamin [extracellular space] ⇌ Adenosylcobalamin [periplasm]

170. Adenosylcobalamin transport via ABC system, periplasmatic (ADOCBLabcpp)
   Adenosylcobalamin [periplasm] + ATP [cytosol] + H2O [cytosol] → Adenosylcobalamin [cytosol] + ADP [cytosol] + H+ [cytosol] + phosphate [cytosol]

171. Release of B12 by SIMPle Diffusion, periplasmatic (CBLTDepp)
   Adenosylcobalamin [cytosol] → Adenosylcobalamin [periplasm]

172. 2-Oxoglutarate diffusion extracellular to periplasm (AKGtex)
   2-Oxoglutarate [extracellular space] ⇌ 2-Oxoglutarate [periplasm]

173. 2-oxoglutarate reversible transport via symport, periplasmatic (AKGt2rpp)
   2-Oxoglutarate [periplasm] + H+ [periplasm] ⇌ 2-Oxoglutarate [cytosol] + H+ [cytosol]

174. L-alanyl-L-aspartate diffusion extracellular to periplasm (ALAASPtex)
   L-alanyl-L-aspartate [extracellular space] ⇌ L-alanyl-L-aspartate [periplasm]